Peptidoglycan biosynthesis - Aeromonas hydrophila J-1
KEGG pathway ahj00550
Organism: Aeromonas hydrophila J-1 (Prokaryotes > Bacteria > other Gammaproteobacteria > Aeromonas)
The steps and any description are KEGG's general ones. This genome's genes are matched to them by orthology.
Class: Metabolism > Glycan biosynthesis and metabolism

Reactions
* UDP-N-acetyl-alpha-D-glucosamine => UDP-N-acetyl-3-(1-carboxyvinyl)-D-glucosamine. Phosphoenolpyruvate + UDP-N-acetyl-alpha-D-glucosamine <=> UDP-N-acetyl-3-(1-carboxyvinyl)-D-glucosamine + Orthophosphate (R00660, EC 2.5.1.7). Catalysed by UDP-N-acetylglucosamine 1-carboxyvinyltransferase: V469_01780.
* UDP-N-acetyl-3-(1-carboxyvinyl)-D-glucosamine => UDP-N-acetylmuramate. UDP-N-acetylmuramate + NAD+ <=> UDP-N-acetyl-3-(1-carboxyvinyl)-D-glucosamine + NADH + H+ (R03191, EC 1.3.1.98). Catalysed by UDP-N-acetylmuramate dehydrogenase: V469_01240.
* UDP-N-acetylmuramate => UDP-N-acetylmuramoyl-L-alanine. ATP + UDP-N-acetylmuramate + L-Alanine <=> ADP + Orthophosphate + UDP-N-acetylmuramoyl-L-alanine (R03193, EC 6.3.2.8). Catalysed by UDP-N-acetylmuramate--alanine ligase: murC (V469_02040).
* UDP-N-acetylmuramoyl-L-alanine => UDP-N-acetylmuramoyl-L-alanyl-D-glutamate. ATP + UDP-N-acetylmuramoyl-L-alanine + D-Glutamate <=> ADP + Orthophosphate + UDP-N-acetylmuramoyl-L-alanyl-D-glutamate (R02783, EC 6.3.2.9). Catalysed by UDP-N-acetylmuramoylalanine--D-glutamate ligase: murD (V469_02025).
* UDP-N-acetylmuramoyl-L-alanyl-gamma-D-glutamyl-L-lysine + D-Alanyl-D-alanine => UDPMurNAc(oyl-L-Ala-D-gamma-Glu-L-Lys-D-Ala-D-Ala). ATP + UDP-N-acetylmuramoyl-L-alanyl-gamma-D-glutamyl-L-lysine + D-Alanyl-D-alanine <=> ADP + Orthophosphate + UDPMurNAc(oyl-L-Ala-D-gamma-Glu-L-Lys-D-Ala-D-Ala) (R04573, EC 6.3.2.10). Catalysed by UDP-N-acetylmuramoyl-tripeptide--D-alanyl-D-alanine ligase: murF (V469_02015).
* UDPMurNAc(oyl-L-Ala-D-gamma-Glu-L-Lys-D-Ala-D-Ala) + di-trans,poly-cis-Undecaprenyl phosphate => MurAc(oyl-L-Ala-D-gamma-Glu-L-Lys-D-Ala-D-Ala)-diphospho-undecaprenol. UDPMurNAc(oyl-L-Ala-D-gamma-Glu-L-Lys-D-Ala-D-Ala) + di-trans,poly-cis-Undecaprenyl phosphate <=> UMP + MurAc(oyl-L-Ala-D-gamma-Glu-L-Lys-D-Ala-D-Ala)-diphospho-undecaprenol (R05629, EC 2.7.8.13). Catalysed by phospho-N-acetylmuramoyl-pentapeptide-transferase: mraY (V469_02020).
* MurAc(oyl-L-Ala-D-gamma-Glu-L-Lys-D-Ala-D-Ala)-diphospho-undecaprenol => Undecaprenyl-diphospho-N-acetylmuramoyl-(N-acetylglucosamine)-L-alanyl-gamma-D-glutamyl-L-lysyl-D-alanyl-D-alanine. MurAc(oyl-L-Ala-D-gamma-Glu-L-Lys-D-Ala-D-Ala)-diphospho-undecaprenol + UDP-N-acetyl-alpha-D-glucosamine <=> Undecaprenyl-diphospho-N-acetylmuramoyl-(N-acetylglucosamine)-L-alanyl-gamma-D-glutamyl-L-lysyl-D-alanyl-D-alanine + UDP (R05662, EC 2.4.1.227). Catalysed by UDP-N-acetylglucosamine--N-acetylmuramyl-(pentapeptide) pyrophosphoryl-undecaprenol N-acetylglucosamine transferase: murG (V469_02035).
* UDP-N-acetylmuramoyl-L-alanyl-D-glutamate => UDP-N-acetylmuramoyl-L-alanyl-gamma-D-glutamyl-meso-2,6-diaminopimelate. ATP + UDP-N-acetylmuramoyl-L-alanyl-D-glutamate + meso-2,6-Diaminoheptanedioate <=> ADP + Orthophosphate + UDP-N-acetylmuramoyl-L-alanyl-gamma-D-glutamyl-meso-2,6-diaminopimelate (R02788, EC 6.3.2.13). Catalysed by UDP-N-acetylmuramoyl-L-alanyl-D-glutamate--2,6-diaminopimelate ligase: murE (V469_02010).
* UDP-N-acetylmuramoyl-L-alanyl-gamma-D-glutamyl-meso-2,6-diaminopimelate + D-Alanyl-D-alanine => UDP-N-acetylmuramoyl-L-alanyl-D-glutamyl-6-carboxy-L-lysyl-D-alanyl-D-alanine. ATP + UDP-N-acetylmuramoyl-L-alanyl-gamma-D-glutamyl-meso-2,6-diaminopimelate + D-Alanyl-D-alanine <=> ADP + Orthophosphate + UDP-N-acetylmuramoyl-L-alanyl-D-glutamyl-6-carboxy-L-lysyl-D-alanyl-D-alanine (R04617, EC 6.3.2.10). Catalysed by UDP-N-acetylmuramoyl-tripeptide--D-alanyl-D-alanine ligase: murF.
* UDP-N-acetylmuramoyl-L-alanyl-D-glutamyl-6-carboxy-L-lysyl-D-alanyl-D-alanine + di-trans,poly-cis-Undecaprenyl phosphate => Undecaprenyl-diphospho-N-acetylmuramoyl-L-alanyl-D-glutamyl-meso-2,6-diaminopimeloyl-D-alanyl-D-alanine. UDP-N-acetylmuramoyl-L-alanyl-D-glutamyl-6-carboxy-L-lysyl-D-alanyl-D-alanine + di-trans,poly-cis-Undecaprenyl phosphate <=> UMP + Undecaprenyl-diphospho-N-acetylmuramoyl-L-alanyl-D-glutamyl-meso-2,6-diaminopimeloyl-D-alanyl-D-alanine (R05630, EC 2.7.8.13). Catalysed by phospho-N-acetylmuramoyl-pentapeptide-transferase: mraY.
* Undecaprenyl-diphospho-N-acetylmuramoyl-L-alanyl-D-glutamyl-meso-2,6-diaminopimeloyl-D-alanyl-D-alanine => Undecaprenyl-diphospho-N-acetylmuramoyl-(N-acetylglucosamine)-L-alanyl-D-glutamyl-meso-2,6-diaminopimeloyl-D-alanyl-D-alanine. Undecaprenyl-diphospho-N-acetylmuramoyl-L-alanyl-D-glutamyl-meso-2,6-diaminopimeloyl-D-alanyl-D-alanine + UDP-N-acetyl-alpha-D-glucosamine <=> Undecaprenyl-diphospho-N-acetylmuramoyl-(N-acetylglucosamine)-L-alanyl-D-glutamyl-meso-2,6-diaminopimeloyl-D-alanyl-D-alanine + UDP (R05032, EC 2.4.1.227). Catalysed by UDP-N-acetylglucosamine--N-acetylmuramyl-(pentapeptide) pyrophosphoryl-undecaprenol N-acetylglucosamine transferase: murG.
* UDP-N-acetyl-3-(1-carboxyvinyl)-D-glucosamine => UDP-N-acetylmuramate. UDP-N-acetylmuramate + NADP+ <=> UDP-N-acetyl-3-(1-carboxyvinyl)-D-glucosamine + NADPH + H+ (R03192, EC 1.3.1.98). Catalysed by UDP-N-acetylmuramate dehydrogenase: V469_01240.
* D-Alanine <=> D-Alanyl-D-alanine. ATP + 2 D-Alanine <=> ADP + Orthophosphate + D-Alanyl-D-alanine (R01150, EC 6.3.2.4). Catalysed by D-alanine-D-alanine ligase: V469_12130.
* trans,trans-Farnesyl diphosphate => di-trans,poly-cis-Undecaprenyl diphosphate. trans,trans-Farnesyl diphosphate + 8 Isopentenyl diphosphate <=> di-trans,poly-cis-Undecaprenyl diphosphate + 8 Diphosphate (R06447, EC 2.5.1.31). Catalysed by undecaprenyl diphosphate synthase: V469_16860.
* di-trans,poly-cis-Undecaprenyl diphosphate => di-trans,poly-cis-Undecaprenyl phosphate. di-trans,poly-cis-Undecaprenyl diphosphate + H2O <=> di-trans,poly-cis-Undecaprenyl phosphate + Orthophosphate (R05627, EC 3.6.1.27). Catalysed by undecaprenyl-diphosphatase: V469_00895; undecaprenyl-diphosphatase: V469_18610.

Other genes on the map
* V469_10280: peptidoglycan transglycosylase [K03814; EC 2.4.99.28]
* V469_05480: penicillin-sensitive transpeptidase [K05366; EC 2.4.99.28, 3.4.16.4]
* V469_03845: peptidase [K05365; EC 2.4.99.28, 3.4.16.4]
* V469_13910: penicillin-binding protein [K05367; EC 2.4.99.28]
* V469_02030: cell division protein FtsW [K03588; EC 2.4.99.28]
* V469_05185: rod shape-determining protein RodA [K05837; EC 2.4.99.28]
* V469_05190: penicillin-binding protein 2 [K05515; EC 3.4.16.4]
* V469_02005: cell division protein FtsI [K03587; EC 3.4.16.4]
* V469_05165: D-alanyl-D-alanine carboxypeptidase [K07258; EC 3.4.16.4]
* V469_08670: D-alanyl-D-alanine carboxypeptidase [K07259; EC 3.4.16.4, 3.4.21.-]
